One subsystem of GCA_002959915.1 (dienerlab/2026_strain_course), a genome-scale metabolic model of an organism or community that the file does not name: 13 reactions and 2 genes.

reaction | equation | compartment | EC | gene rule | PMID
Adenosine aminohydrolase | H2O + H+ + Adenosine => NH3 + Inosine | cytosol | 3.5.4.4 | - | -
inosine:phosphate alpha-D-ribosyltransferase | Phosphate + Inosine <=> Ribose 1-phosphate + HYXN | cytosol | 2.4.2.1 | PPDE01000008_1_346 | -
Deoxyinosine:orthophosphate ribosyltransferase | Phosphate + Deoxyinosine <=> deoxyribose-1-phosphate + HYXN | cytosol | 2.4.2.2, 2.4.2.4 | PPDE01000001_1_157 or PPDE01000008_1_346 | -
Deoxyguanosine:orthophosphate ribosyltransferase | Phosphate + Deoxyguanosine <=> Guanine + deoxyribose-1-phosphate | cytosol | 2.4.2.2, 2.4.2.4 | PPDE01000001_1_157 or PPDE01000008_1_346 | -
guanosine:phosphate alpha-D-ribosyltransferase | Phosphate + Guanosine <=> Ribose 1-phosphate + Guanine | cytosol | 2.4.2.1 | PPDE01000008_1_346 | -
Adenosine:phosphate alpha-D-ribosyltransferase | Phosphate + Adenosine <=> Ribose 1-phosphate + Adenine | cytosol | 2.4.2.1 | PPDE01000008_1_346 | -
Deoxyadenosine:orthophosphate ribosyltransferase | Phosphate + Deoxyadenosine <=> Adenine + deoxyribose-1-phosphate | cytosol | 2.4.2.1 | PPDE01000008_1_346 | -
deoxyuridine:orthophosphate 2-deoxy-D-ribosyltransferase | Phosphate + Deoxyuridine <=> Uracil + deoxyribose-1-phosphate | cytosol | 2.4.2.2, 2.4.2.4 | PPDE01000001_1_157 or PPDE01000008_1_346 | -
purine-nucleoside:phosphate ribosyltransferase | Phosphate + Nebularine <=> Ribose 1-phosphate + Purine | cytosol | 2.4.2.1 | PPDE01000008_1_346 | -
N-Ribosylnicotinamide:orthophosphate ribosyltransferase | Phosphate + N-Ribosylnicotinamide => H+ + Ribose 1-phosphate + Nicotinamide | cytosol | 2.4.2.1 | PPDE01000008_1_346 | -
Nicotinate D-ribonucleoside:orthophosphate ribosyltransferase | Phosphate + Nicotinate D-ribonucleoside => H+ + Ribose 1-phosphate + Niacin | cytosol | 2.4.2.1 | PPDE01000008_1_346 | -
Xanthosine:orthophosphate ribosyltransferase | Phosphate + Xanthosine => Ribose 1-phosphate + XAN | cytosol | 2.4.2.1 | PPDE01000008_1_346 | -
Deoxyadenosine aminohydrolase | H2O + H+ + Deoxyadenosine => NH3 + Deoxyinosine | cytosol | 3.5.4.4 | - | -

Subsystem: adenosine nucleotides degradation II